blankName (QuantitativeBiology/ai-hackathon-humangem): Ascorbate and aldarate metabolism
Organism: Homo sapiens
15 reactions and 10 genes.

1. MAR06393
   hydroxide + monodehydroascorbate => dehydroascorbic acid + H2O  (cytosol)
   Evidence: PMID 11160563

2. MAR06394, EC 1.8.5.-
   ascorbate + lipoic acid <=> dehydroascorbic acid + dihydrolipoate  (cytosol)
   Evidence: PMID 11160563

3. MAR06396
   dehydroascorbic acid + H+ + NADPH => ascorbate + NADP+  (cytosol)
   Genes: GLRX2 or GLRX

4. MAR08619
   ascorbate + 2 H+ + 2 O2- => dehydroascorbic acid + 2 H2O2  (cytosol)

5. glutathione:dehydroascorbate oxidoreductase
   dehydroascorbic acid + 2 GSH => ascorbate + GSSG  (cytosol)

6. L-Dehydroascorbate lactonohydrolase
   dehydroascorbic acid + H2O => 2,3-diketo-L-gulonate  (cytosol)

7. MAR08622
   2,3-diketo-L-gulonate + H2O => CO2 + L-lyxonate  (cytosol)

8. MAR08623
   2,3-diketo-L-gulonate + H2O => CO2 + L-xylonate  (cytosol)

9. MAR08624
   2,3-diketo-L-gulonate + H2O2 => 2 H+ + oxalate + threonate  (cytosol)

10. MAR08625
   2,3-diketo-L-gulonate + H2O => H+ + L-erythrulose + oxalate  (cytosol)

11. MAR06405, EC 3.1.1.13
   H2O + lipoyllysine <=> lipoic acid + lysine  (cytosol)
   Genes: LIPA or CEL
   Evidence: PMID 2502979

12. MAR08345
   D-glucurono-6,3-lactone + H2O <=> glucuronate + H+  (endoplasmic reticulum)

13. L-Gulono-1,4-lactone lactonohydrolase
   H2O + L-gulono-1,4-lactone <=> H+ + L-gulonate  (endoplasmic reticulum)
   Genes: RGN

14. MAR08348
   D-glucurono-6,3-lactone + H+ + NADPH <=> L-gulono-1,4-lactone + NADP+  (cytosol)

15. D-Glucuronolactone:NAD+ oxidoreductase, EC 1.2.1.3
   D-glucurono-6,3-lactone + 2 H2O + NAD+ => D-glucarate + 3 H+ + NADH  (cytosol)
   Genes: ALDH3A2 or ALDH2 or ALDH1B1 or ALDH9A1 or ALDH7A1

Genes: GLRX2, GLRX, LIPA, CEL, RGN, ALDH3A2, ALDH2, ALDH1B1, ALDH9A1, ALDH7A1